One subsystem of 1247414.3 (emmamglass/PATHGENN), a genome-scale metabolic model of Neisseria gonorrhoeae NG-k51.05: 4 reactions and 5 genes.
The model file names no subsystems; reactions are grouped by the subsystem or pathway that their identifiers have in BiGG, VMH, KEGG or MetaCyc, so a group may be only a fragment of its pathway.
Gene identifiers with a prefix, such as pstg:E8M01_18255, appear to be sequence matches in KEGG and can belong to other species.

- Vanillin + H2O + NAD <=> Vanillate + NADH + 2 H+ in the cytosol. vanillin:NAD oxidoreductase (EC 1.2.1.67), encoded by pstg:E8M01_18255.
- 4-Hydroxybenzoate + H+ => Phenol + CO2 in the cytosol. 4-Hydroxybenzoate Carboxy-Lyase (Phenol-Forming) (EC 4.1.1.61), encoded by ngo:NGO2140 or kki:KKKWG1_1114.
- Cyanobenzene + 2 H2O <=> Benzoate + NH3 in the cytosol. Nitrile aminohydrolase (EC 3.5.5.1), encoded by pse:NH8B_1273.
- Benzamide + H2O => NH3 + Benzoate in the cytosol. Acylamide aminohydrolase (EC 3.5.1.4), encoded by vei:Veis_0353.

Genes: pstg:E8M01_18255, ngo:NGO2140, kki:KKKWG1_1114, pse:NH8B_1273, vei:Veis_0353

Subsystem: Aminobenzoate degradation